BV (cumbof/muODE): limonene degradation IV (anaerobic)
Organism: an organism or community that the file does not name
23 reactions and 1 gene.

1. 2,5-dioxopentanoate:NADP+ 5-oxidoreductase, EC 1.2.1.3
   H2O + NADP + 2,5-Dioxopentanoate ⇌ 2 H+ + NADPH + 2-Oxoglutarate  (cytosol)
   Genes: CP000139_1_1821

2. Acetaldehyde:NAD+ oxidoreductase, EC 1.2.1.3
   H2O + NAD + Acetaldehyde → 2 H+ + NADH + Acetate  (cytosol)
   Genes: CP000139_1_1821

3. 3-aminopropanal:NAD+ oxidoreductase, EC 1.2.1.3
   2 H+ + NADH + beta-Alanine ⇌ H2O + NAD + 3-Aminopropanal  (cytosol)
   Genes: CP000139_1_1821

4. D-Glyceraldehyde:NAD+ oxidoreductase, EC 1.2.1.3
   H2O + NAD + D-Glyceraldehyde → 2 H+ + NADH + Glycerate  (cytosol)
   Genes: CP000139_1_1821

5. 4-Aminobutyraldehyde:NAD+ oxidoreductase, EC 1.2.1.3
   H2O + NADP + 4-Aminobutanal → 2 H+ + NADPH + GABA  (cytosol)
   Genes: CP000139_1_1821

6. 4-aminobutanal:NAD+ 1-oxidoreductase, EC 1.2.1.3
   H2O + NAD + 4-Aminobutanal → 2 H+ + NADH + GABA  (cytosol)
   Genes: CP000139_1_1821

7. Indole-3-acetaldehyde:NAD+ oxidoreductase, EC 1.2.1.3
   H2O + NAD + Indoleacetaldehyde ⇌ 2 H+ + NADH + Indoleacetate  (cytosol)
   Genes: CP000139_1_1821

8. 2-Propyn-1-al:NAD+ oxidoreductase, EC 1.2.1.3
   H2O + NAD + 2-Propyn-1-al ⇌ 2 H+ + NADH + Propynoate  (cytosol)
   Genes: CP000139_1_1821

9. D-Glucuronolactone:NAD+ oxidoreductase, EC 1.2.1.3
   2 H2O + NAD + Glucurone → 3 H+ + NADH + D-Glucarate  (cytosol)
   Genes: CP000139_1_1821

10. 4-Trimethylammoniobutanal:NAD+ 1-oxidoreductase, EC 1.2.1.3
   H2O + NAD + 4-Trimethylammoniobutanal ⇌ 2 H+ + NADH + gamma-butyrobetaine  (cytosol)
   Genes: CP000139_1_1821

11. 3,4-Dihydroxyphenylacetaldehyde:NAD+ oxidoreductase, EC 1.2.1.29
   H2O + NAD + Protocatechuatealdehyde ⇌ 2 H+ + NADH + Homoprotocatechuate  (cytosol)
   Genes: CP000139_1_1821

12. (S)-Methylmalonate semialdehyde:NAD+ oxidoreductase, EC 1.2.1.3
   H2O + NAD + 3-Oxo-2-methylpropanoate ⇌ 2 H+ + NADH + Methylmalonate  (cytosol)
   Genes: CP000139_1_1821

13. Imidazole acetaldehyde:NAD+ oxidoreductase, EC 1.2.1.3
   H2O + NAD + Imidazole acetaldehyde ⇌ 2 H+ + NADH + 4-Imidazoleacetate  (cytosol)
   Genes: CP000139_1_1821

14. 3alpha,7alpha-Dihydroxy-5beta-cholestan-26-al:NAD+ oxidoreductase, EC 1.2.1.3
   H2O + NAD + 3alpha,7alpha-Dihydroxy-5beta-cholestan-26-al ⇌ 2 H+ + NADH + 3alpha,7alpha-Dihydroxy-5beta-cholestanate  (cytosol)
   Genes: CP000139_1_1821

15. 3,4-Dihydroxymandelaldehyde:NAD+ oxidoreductase, EC 1.2.1.3
   H2O + NAD + 3,4-Dihydroxymandelaldehyde ⇌ 2 H+ + NADH + Dihydroxymandelic acid  (cytosol)
   Genes: CP000139_1_1821

16. 3-Methoxy-4-hydroxyphenylglycolaldehyde:NAD+ oxidoreductase, EC 1.2.1.3
   H2O + NAD + 3-Methoxy-4-hydroxyphenylglycolaldehyde ⇌ 2 H+ + NADH + Vanillylmandelic acid  (cytosol)
   Genes: CP000139_1_1821

17. 5-Hydroxyindoleacetaldehyde:NAD+ oxidoreductase, EC 1.2.1.3
   H2O + NAD + 5-Hydroxyindoleacetaldehyde ⇌ 2 H+ + NADH + 5-Hydroxyindoleacetate  (cytosol)
   Genes: CP000139_1_1821

18. N4-Acetylaminobutanal:NAD+ oxidoreductase, EC 1.2.1.3
   H2O + NAD + N4-Acetylaminobutanal ⇌ 2 H+ + NADH + 4-Acetamidobutanoate  (cytosol)
   Genes: CP000139_1_1821

19. Chloroacetaldehyde:NAD+ oxidoreductase, EC 1.2.1.3
   H2O + NAD + 2-Chloroethanal ⇌ 2 H+ + NADH + Chloroacetic acid  (cytosol)
   Genes: CP000139_1_1821

20. Aldehyde:NAD+ oxidoreductase, EC 1.2.1.3
   H2O + NAD + Perillaldehyde ⇌ 2 H+ + NADH + Perillic acid  (cytosol)
   Genes: CP000139_1_1821

21. 1-octanal dehydrogenase (NAD+), EC 1.2.1.3
   H2O + NAD + octanal ⇌ 2 H+ + NADH + octanoate  (cytosol)
   Genes: CP000139_1_1821

22. fatty aldehyde dehydrogenase, EC 1.2.1.3
   H2O + NAD + 1-Octanal ⇌ 2 H+ + NADH + octanoate  (cytosol)
   Genes: CP000139_1_1821

23. 3-Butyn-1-al:NAD+ oxidoreductase, EC 1.2.1.3
   H2O + NAD + 3-Butyn-1-al ⇌ 2 H+ + NADH + 3-Butynoate  (cytosol)
   Genes: CP000139_1_1821